AGORA2 Escherichia coli 3 2608: Inositol phosphate metabolism
Organism: Escherichia coli 3 2608
9 reactions and 9 genes.

1. 1-Phosphatidyl-1D-Myo-Inositol-3, 4-Bisphosphate 4-Phosphohydrolase, EC 3.1.3.66
   H2O + 1-phosphatidyl-1D-myo-inositol 3,4-bisphosphate(5-) → 1-phosphatidyl-1D-myo-inositol 3-phosphate(3-) + phosphate  (cytosol)
   Genes: EC32608_RS06340

2. Inositol-1, 4, 5-Trisphosphate 3-Kinase
   ATP + 1D-myo-inositol 1,4,5-trisphosphate(6-) → ADP + H+ + 1D-myo-inositol 1,3,4,5-tetrakisphosphate(8-)  (cytosol)
   Genes: EC32608_RS25130 or WP_000570563.1

3. Myo-Inositol 1-Phosphatase, EC 3.1.3.25
   H2O + 1D-myo-inositol 1-phosphate(2-) → myo-inositol + phosphate  (cytosol)
   Genes: EC32608_RS15890

4. Inositol-3, 4-Bisphosphate 4-Phosphatase, EC 3.1.3.66
   H2O + 1D-myo-Inositol 3,4-bisphosphate → 1D-myo-inositol 3-phosphate(2-) + phosphate  (cytosol)
   Genes: EC32608_RS06340

5. Myo-Inositol 3-Phosphatase, EC 3.1.3.25
   H2O + 1D-myo-inositol 3-phosphate(2-) → myo-inositol + phosphate  (cytosol)
   Genes: EC32608_RS15890

6. Myo-Inositol 4-Phosphatase, EC 3.1.3.25
   H2O + 1D-myo-inositol 4-phosphate(2-) → myo-inositol + phosphate  (cytosol)
   Genes: EC32608_RS15890

7. myo-Inositol-hexakisphosphate 6-phosphohydrolase
   H2O + myo-inositol hexakisphosphate(12-) ⇌ myo-inositol 1,3,4,5,6-pentakisphosphate(10-) + phosphate  (cytosol)
   Genes: EC32608_RS05555 or WP_001132949.1

8. Phosphatidylinositol-3,4,5-trisphosphate 3-phosphohydrolase
   H2O + 1-phosphatidyl-1D-myo-inositol 3,4,5-trisphosphate(7-) ⇌ phosphatidylinositol 4,5-bisphosphate + phosphate  (cytosol)
   Genes: WP_000491501.1

9. ATP:1-phosphatidyl-1D-myo-inositol-4-phosphate 5-phosphotransferase
   ATP + 1-phosphatidyl-1D-myo-inositol 4-phosphate(3-) ⇌ ADP + H+ + phosphatidylinositol 4,5-bisphosphate  (cytosol)
   Genes: WP_000818618.1 or WP_000193393.1